One subsystem of Model Exported from COBRA Toolbox (LucianaMartins26/DielModels), a genome-scale metabolic model of Arabidopsis thaliana: 6 reactions and 6 genes.

1. acetyl-CoA C-acyltransferase, putative / 3-ketoacyl-CoA thiolase, putative, EC 2.3.1.9
   2 Acetyl-CoA <=> Acetoacetyl-CoA + CoA_m  (unknownCompartment5)
   Genes: ACAT2

2. acetyl-CoA C-acyltransferase, putative / 3-ketoacyl-CoA thiolase, putative, EC 2.3.1.9
   2 Acetyl-CoA <=> Acetoacetyl-CoA + CoA  (unknownCompartment6)
   Genes: ACAT2

3. acetyl-CoA C-acyltransferase, putative / 3-ketoacyl-CoA thiolase, putative, EC 2.3.1.9
   2 Acetyl-CoA <=> Acetoacetyl-CoA + CoA_x  (unknownCompartment8)
   Genes: ACAT2

4. hydroxymethylglutaryl-CoA lyase, putative / 3-hydroxy-3-methylglutarate-CoA lyase, putative / HMG-CoA lyase, putative, EC 4.1.3.4
   (S)-3-Hydroxy-3-methylglutaryl-CoA <=> Acetoacetate + Acetyl-CoA  (unknownCompartment3)
   Genes: AT2G26800

5. acetyl-CoA C-acyltransferase, putative / 3-ketoacyl-CoA thiolase, putative, EC 2.3.1.16, 2.3.1.9
   2 Acetyl-CoA <=> Acetoacetyl-CoA + CoA_c  (unknownCompartment3)
   Genes: PKT4 or PKT3 or ACAT2 or KAT5

6. hydroxymethylglutaryl-CoA synthase / HMG-CoA synthase / 3-hydroxy-3-methylglutaryl coenzyme A synthase, EC 2.3.3.10
   (S)-3-Hydroxy-3-methylglutaryl-CoA + CoA_c <=> Acetoacetyl-CoA + Acetyl-CoA + H2O_c  (unknownCompartment3)
   Genes: HMGS

Subsystem: Synthesis and degradation of ketone bodies